A KEGG organism pathway
Organism: Ralstonia pickettii DTP0602 (Prokaryotes > Bacteria > Betaproteobacteria > Ralstonia) (part 3 of 4)
Derived from the reference map by orthology, which does not show that the pathway is active here.

Further reactions:
* Hydroxymethylbilane <=> Uroporphyrinogen III. Hydroxymethylbilane <=> Uroporphyrinogen III + H2O (R03165, EC 4.2.1.75). Catalysed by uroporphyrinogen III methyltransferase / synthase: N234_16740.
* Uroporphyrinogen III <=> Precorrin 2. 2 S-Adenosyl-L-methionine + Uroporphyrinogen III <=> 2 S-Adenosyl-L-homocysteine + Precorrin 2 (R03194, EC 2.1.1.107). Catalysed by uroporphyrin-III C-methyltransferase: N234_17065, N234_32875; uroporphyrinogen III methyltransferase / synthase: N234_16740.
* Isocitrate <=> Glyoxylate. Isocitrate <=> Succinate + Glyoxylate (R00479, EC 4.1.3.1). Catalysed by isocitrate/methylisocitrate lyase: N234_12985, N234_35060.
* Isocitrate <=> 2-Oxoglutarate. Isocitrate + NAD+ <=> 2-Oxoglutarate + CO2 + NADH + H+ (R00709, EC 1.1.1.41). Catalysed by isocitrate dehydrogenase (NAD+): N234_10705.
* 3-Phospho-D-glycerate <=> 3-Phosphonooxypyruvate. 3-Phospho-D-glycerate + NAD+ <=> 3-Phosphonooxypyruvate + NADH + H+ (R01513, EC 1.1.1.95). Catalysed by D-3-phosphoglycerate dehydrogenase / 2-oxoglutarate reductase: N234_03275, N234_09380, N234_20725, N234_25010, N234_26320, N234_29110.
* Glycerone phosphate <=> Methylglyoxal. Glycerone phosphate <=> Methylglyoxal + Orthophosphate (R01016, EC 4.2.3.3). Catalysed by methylglyoxal synthase: N234_04370.
* D-Ribose 5-phosphate <=> 5-Phospho-alpha-D-ribose 1-diphosphate. ATP + D-Ribose 5-phosphate <=> AMP + 5-Phospho-alpha-D-ribose 1-diphosphate (R01049, EC 2.7.6.1). Catalysed by ribose-phosphate pyrophosphokinase: N234_01735.
* N6-Hydroxy-L-lysine <=> N6-Acetyl-N6-hydroxy-L-lysine. Acetyl-CoA + N6-Hydroxy-L-lysine <=> CoA + N6-Acetyl-N6-hydroxy-L-lysine (R03168, EC 2.3.1.102). Catalysed by acetyl CoA:N6-hydroxylysine acetyl transferase: N234_30065.
* D-Lysine <=> 6-Amino-2-oxohexanoate. D-Lysine + 2-Oxo acid <=> 6-Amino-2-oxohexanoate + D-Amino acid (R02851, EC 2.6.1.21). Catalysed by D-alanine transaminase: N234_14370.
* Delta1-Piperideine-2-carboxylate <=> L-Pipecolate. L-Pipecolate + NAD+ <=> Delta1-Piperideine-2-carboxylate + NADH + H+ (R02201, EC 1.5.1.1). Catalysed by 1-piperideine-2-carboxylate/1-pyrroline-2-carboxylate reductase [NAD(P)H]: N234_20505.
* L-Serine <=> O-Acetyl-L-serine. L-Serine + Acetyl-CoA <=> O-Acetyl-L-serine + CoA (R00586, EC 2.3.1.30). Catalysed by serine O-acetyltransferase: N234_05735, N234_33395.
* Hydrogen sulfide + O-Acetyl-L-serine <=> Acetate + L-Cysteine. O-Acetyl-L-serine + Hydrogen sulfide <=> L-Cysteine + Acetate (R00897, EC 2.5.1.47). Catalysed by cysteine synthase: N234_11025, N234_14990, N234_33455.
* L-Serine <=> 5,10-Methylenetetrahydromethanopterin. L-Serine + 5,6,7,8-Tetrahydromethanopterin <=> 5,10-Methylenetetrahydromethanopterin + Glycine + H2O (R09099, EC 2.1.2.1). Catalysed by glycine hydroxymethyltransferase: N234_16050.
* 2-Phospho-D-glycerate <=> 3-Phospho-D-glycerate (R01518, EC 5.4.2.11). Catalysed by 2,3-bisphosphoglycerate-dependent phosphoglycerate mutase: gpmA (N234_01535); 2,3-bisphosphoglycerate-dependent phosphoglycerate mutase: N234_02380.
* 6-Phospho-D-gluconate <=> 6-Phospho-2-dehydro-D-gluconate. 6-Phospho-D-gluconate + NAD+ <=> 6-Phospho-2-dehydro-D-gluconate + NADH + H+ (R02032, EC 1.1.1.43). Catalysed by phosphogluconate 2-dehydrogenase: N234_30545.
* 6-Phospho-D-gluconate <=> 6-Phospho-2-dehydro-D-gluconate. 6-Phospho-D-gluconate + NADP+ <=> 6-Phospho-2-dehydro-D-gluconate + NADPH + H+ (R02034, EC 1.1.1.43). Catalysed by phosphogluconate 2-dehydrogenase: N234_30545.
* alpha-D-Glucose 6-phosphate <=> beta-D-Fructose 6-phosphate (R02740, EC 5.3.1.9). Catalysed by glucose-6-phosphate isomerase: N234_07495, N234_28965.
* Toluate <=> cis-1,2-Dihydroxy-4-methylcyclohexa-3,5-diene-1-carboxylate. Toluate + Oxygen + NADPH + H+ <=> cis-1,2-Dihydroxy-4-methylcyclohexa-3,5-diene-1-carboxylate + NADP+ (R05291, EC 1.14.12.-). Catalysed by benzoate/toluate 1,2-dioxygenase subunit alpha: N234_37285; benzoate/toluate 1,2-dioxygenase subunit beta: N234_37280; benzoate/toluate 1,2-dioxygenase reductase component: N234_34770, N234_37275.
* cis-1,2-Dihydroxy-4-methylcyclohexa-3,5-diene-1-carboxylate <=> 4-Methylcatechol. cis-1,2-Dihydroxy-4-methylcyclohexa-3,5-diene-1-carboxylate + NADP+ <=> 4-Methylcatechol + CO2 + NADPH + H+ (R05293, EC 1.3.1.67). Catalysed by dihydroxycyclohexadiene carboxylate dehydrogenase: N234_27840, benD.
* Homogentisate <=> 4-Maleylacetoacetate. Homogentisate + Oxygen <=> 4-Maleylacetoacetate (R02519, EC 1.13.11.5). Catalysed by homogentisate 1,2-dioxygenase: N234_30010.
* 4-Maleylacetoacetate <=> 4-Fumarylacetoacetate (R03181, EC 5.2.1.2). Catalysed by maleylacetoacetate isomerase: N234_01685, N234_25340.
* Benzene-1,2,4-triol <=> 2-Maleylacetate. Benzene-1,2,4-triol + Oxygen <=> 2-Maleylacetate (R03891, EC 1.13.11.37). Catalysed by hydroxyquinol 1,2-dioxygenase: N234_22425, N234_22775.
* Benzene-1,2,4-triol <=> 3-Hydroxy-cis,cis-muconate. Benzene-1,2,4-triol + Oxygen <=> 3-Hydroxy-cis,cis-muconate (R04061, EC 1.13.11.37). Catalysed by hydroxyquinol 1,2-dioxygenase: N234_22425, N234_22775.
* 2,5-Dihydroxybenzoate <=> Maleylpyruvate. 2,5-Dihydroxybenzoate + Oxygen <=> Maleylpyruvate (R02656, EC 1.13.11.4). Catalysed by gentisate 1,2-dioxygenase: N234_03095, N234_25240, N234_25330.
* 3-Fumarylpyruvate <=> Fumarate + Pyruvate. 3-Fumarylpyruvate + H2O <=> Fumarate + Pyruvate (R01085, EC 3.7.1.20). Catalysed by fumarylpyruvate hydrolase: N234_01680, N234_25230, N234_25335.
* 4-Hydroxybenzoate <=> Phenol. 4-Hydroxybenzoate <=> Phenol + CO2 (R01238, EC 4.1.1.61). Catalysed by flavin prenyltransferase: N234_18905.
* 3,4-Dihydroxybenzoate <=> 3-Carboxy-cis,cis-muconate. 3,4-Dihydroxybenzoate + Oxygen <=> 3-Carboxy-cis,cis-muconate (R01631, EC 1.13.11.3). Catalysed by protocatechuate 3,4-dioxygenase, alpha subunit: N234_32975; protocatechuate 3,4-dioxygenase, beta subunit: N234_32980.
* 3,4-Dihydroxybenzoate <=> 4-Carboxy-2-hydroxymuconate semialdehyde. 3,4-Dihydroxybenzoate + Oxygen <=> 4-Carboxy-2-hydroxymuconate semialdehyde (R01632, EC 1.13.11.8). Catalysed by protocatechuate 4,5-dioxygenase, beta chain: N234_29205.
* Formate <=> CO2. Formate + NAD+ <=> H+ + CO2 + NADH (R00519, EC 1.17.1.9). Catalysed by formate dehydrogenase major subunit: N234_03330, N234_16825, N234_30165; formate dehydrogenase iron-sulfur subunit: N234_03325, N234_10230, N234_16820; formate dehydrogenase subunit delta: N234_03340; formate dehydrogenase subunit gamma: N234_03320, N234_10225, N234_16810; formate dehydrogenase beta subunit: N234_30170.
* 4-Hydroxybenzoate <=> 3,4-Dihydroxybenzoate. 4-Hydroxybenzoate + Oxygen + NADPH + H+ <=> 3,4-Dihydroxybenzoate + NADP+ + H2O (R01298, EC 1.14.13.2). Catalysed by p-hydroxybenzoate 3-monooxygenase: N234_21540.
* Benzoyl-CoA <=> 2,3-Epoxy-2,3-dihydrobenzoyl-CoA. Benzoyl-CoA + NADPH + H+ + Oxygen <=> 2,3-Epoxy-2,3-dihydrobenzoyl-CoA + NADP+ + H2O (R09555, EC 1.14.13.208). Catalysed by benzoyl-CoA 2,3-epoxidase subunit A: N234_07040, N234_31275; benzoyl-CoA 2,3-epoxidase subunit B: N234_07045, N234_31280.
* 4-Hydroxybenzoate <=> 4-Hydroxybenzoyl-CoA. 4-Hydroxybenzoyl-CoA + H2O <=> 4-Hydroxybenzoate + CoA (R01301, EC 3.1.2.23). Catalysed by 4-hydroxybenzoyl-CoA thioesterase: N234_03105, N234_14065, N234_23135.
* Benzoate <=> Benzoyl-CoA. ATP + Benzoate + CoA <=> AMP + Diphosphate + Benzoyl-CoA (R01422, EC 6.2.1.25). Catalysed by benzoate-CoA ligase: N234_07060, N234_31305.
* 2,3-Dihydroxybenzoate <=> Catechol. 2,3-Dihydroxybenzoate <=> Catechol + CO2 (R00821, EC 4.1.1.46). Catalysed by 2,3-dihydroxybenzoate decarboxylase: N234_24875.
* 2,3-Dihydroxybenzoate <=> 3-Carboxy-2-hydroxymuconate semialdehyde. 2,3-Dihydroxybenzoate + Oxygen <=> 3-Carboxy-2-hydroxymuconate semialdehyde (R01507, EC 1.13.11.14). Catalysed by 2,3-dihydroxy-p-cumate/2,3-dihydroxybenzoate 3,4-dioxygenase: N234_12230.
* 3-Hydroxybenzoate <=> 2,5-Dihydroxybenzoate. 3-Hydroxybenzoate + Oxygen + NADH + H+ <=> 2,5-Dihydroxybenzoate + NAD+ + H2O (R02589, EC 1.14.13.24). Catalysed by 3-hydroxybenzoate 6-monooxygenase: N234_25225, N234_25345.
* Benzoate <=> (1R,6S)-1,6-Dihydroxycyclohexa-2,4-diene-1-carboxylate. Benzoate + NADPH + H+ + Oxygen <=> (1R,6S)-1,6-Dihydroxycyclohexa-2,4-diene-1-carboxylate + NADP+ (R05622, EC 1.14.12.10). Catalysed by benzoate/toluate 1,2-dioxygenase subunit alpha: N234_37285; benzoate/toluate 1,2-dioxygenase subunit beta: N234_37280; benzoate/toluate 1,2-dioxygenase reductase component: N234_34770, N234_37275.
* 2,3-Dihydroxytoluene <=> 2-Hydroxy-6-keto-2,4-heptadienoate. 2,3-Dihydroxytoluene + Oxygen <=> 2-Hydroxy-6-keto-2,4-heptadienoate (R04089, EC 1.13.11.2). Catalysed by catechol 2,3-dioxygenase: N234_08140.
* S-(Hydroxymethyl)glutathione <=> S-Formylglutathione. S-(Hydroxymethyl)glutathione + NAD+ <=> S-Formylglutathione + NADH + H+ (R06983, EC 1.1.1.284). Catalysed by S-(hydroxymethyl)glutathione dehydrogenase / alcohol dehydrogenase: N234_09210, N234_25585, N234_27135, N234_33850.
* S-Formylglutathione <=> Formate. S-Formylglutathione + H2O <=> Formate + Glutathione (R00527, EC 3.1.2.12). Catalysed by S-formylglutathione hydrolase: N234_09205, N234_25590, N234_27130.
* Toluene <=> o-Cresol. Toluene + Oxygen + NADH + H+ <=> o-Cresol + NAD+ + H2O (R03560, EC 1.14.13.243). Catalysed by phenol/toluene 2-monooxygenase (NADH) P3/A3: N234_08120; phenol/toluene 2-monooxygenase (NADH) P1/A1: N234_08110; phenol/toluene 2-monooxygenase (NADH) P2/A2: N234_08115; phenol/toluene 2-monooxygenase (NADH) P4/A4: N234_08125; phenol/toluene 2-monooxygenase (NADH) P5/A5: N234_08130; phenol/toluene 2-monooxygenase (NADH) P0/A0: N234_08105.
* o-Cresol <=> 2,3-Dihydroxytoluene. o-Cresol + Oxygen + NADH + H+ <=> 2,3-Dihydroxytoluene + NAD+ + H2O (R03608, EC 1.14.13.243). Catalysed by phenol/toluene 2-monooxygenase (NADH) P3/A3: N234_08120; phenol/toluene 2-monooxygenase (NADH) P1/A1: N234_08110; phenol/toluene 2-monooxygenase (NADH) P2/A2: N234_08115; phenol/toluene 2-monooxygenase (NADH) P4/A4: N234_08125; phenol/toluene 2-monooxygenase (NADH) P5/A5: N234_08130; phenol/toluene 2-monooxygenase (NADH) P0/A0: N234_08105.
* 3-Hydroxybenzaldehyde <=> 3-Hydroxybenzoate. 3-Hydroxybenzaldehyde + NAD+ + H2O <=> 3-Hydroxybenzoate + NADH + H+ (R07667, EC 1.2.1.28). Catalysed by benzaldehyde dehydrogenase (NAD): N234_33690.
* 4-Hydroxybenzaldehyde <=> 4-Hydroxybenzoate. 4-Hydroxybenzaldehyde + NAD+ + H2O <=> 4-Hydroxybenzoate + NADH + H+ (R01293, EC 1.2.1.28). Catalysed by benzaldehyde dehydrogenase (NAD): N234_33690.
* D-Gluconic acid <=> 6-Phospho-D-gluconate. ATP + D-Gluconic acid <=> ADP + 6-Phospho-D-gluconate (R01737, EC 2.7.1.12). Catalysed by gluconokinase: N234_05565.
* D-Gluconic acid <=> 2-Keto-D-gluconic acid. D-Gluconic acid + NADP+ <=> 2-Keto-D-gluconic acid + NADPH + H+ (R01739, EC 1.1.1.215). Catalysed by glyoxylate/hydroxypyruvate/2-ketogluconate reductase: N234_14695.
* 2-Keto-D-gluconic acid <=> 6-Phospho-2-dehydro-D-gluconate. ATP + 2-Keto-D-gluconic acid <=> ADP + 6-Phospho-2-dehydro-D-gluconate (R02658, EC 2.7.1.13). Catalysed by dehydrogluconokinase: N234_30540.
* L-Aspartate 4-semialdehyde <=> (2S,4S)-4-Hydroxy-2,3,4,5-tetrahydrodipicolinate. L-Aspartate 4-semialdehyde + Pyruvate <=> (2S,4S)-4-Hydroxy-2,3,4,5-tetrahydrodipicolinate + H2O (R10147, EC 4.3.3.7). Catalysed by 4-hydroxy-tetrahydrodipicolinate synthase: N234_05675, N234_30410, N234_30620, N234_36650, N234_37430.
* 3-Hydroxypimeloyl-CoA <=> 3-Oxopimeloyl-CoA. 3-Hydroxypimeloyl-CoA + NAD+ <=> 3-Oxopimeloyl-CoA + NADH + H+ (R05305, EC 1.1.1.35). Catalysed by 3-hydroxyacyl-CoA dehydrogenase / enoyl-CoA hydratase / 3-hydroxybutyryl-CoA epimerase: N234_35745; 3-hydroxyacyl-CoA dehydrogenase: N234_02235, N234_07610.
* 3-Oxopimeloyl-CoA <=> Glutaryl-CoA. 3-Oxopimeloyl-CoA + CoA <=> Glutaryl-CoA + Acetyl-CoA (R05586, EC 2.3.1.16). Catalysed by acetyl-CoA acyltransferase: N234_07620, N234_24635, N234_02240, N234_10955.
* Xanthine <=> Urate. Xanthine + NAD+ + H2O <=> Urate + NADH + H+ (R02103, EC 1.17.1.4). Catalysed by xanthine dehydrogenase YagR molybdenum-binding subunit: N234_10300, N234_10485, N234_28735; xanthine dehydrogenase YagS FAD-binding subunit: N234_10290, N234_10490, N234_28730; xanthine dehydrogenase small subunit: N234_04760; xanthine dehydrogenase large subunit: N234_04755; xanthine dehydrogenase YagT iron-sulfur-binding subunit: N234_10295, N234_10495, N234_28725.
* 5-Hydroxyisourate <=> 5-Hydroxy-2-oxo-4-ureido-2,5-dihydro-1H-imidazole-5-carboxylate. 5-Hydroxyisourate + H2O <=> 5-Hydroxy-2-oxo-4-ureido-2,5-dihydro-1H-imidazole-5-carboxylate (R06601, EC 3.5.2.17). Catalysed by 5-hydroxyisourate hydrolase: N234_04720, N234_32080, N234_32085.
* (S)-Allantoin <=> Allantoate. (S)-Allantoin + H2O <=> Allantoate (R02425, EC 3.5.2.5). Catalysed by allantoinase: N234_04705, N234_10720, N234_33900.
* Urea <=> HCO3- + Ammonia. Urea + 2 H2O <=> HCO3- + 2 Ammonia (R13420, EC 3.5.1.5). Catalysed by urease subunit alpha: ureC (N234_05100); urease subunit beta: ureB (N234_05095); urease subunit gamma: ureA (N234_05085).
* Ammonia <=> L-Glutamine. ATP + L-Glutamate + Ammonia <=> ADP + Orthophosphate + L-Glutamine (R00253, EC 6.3.1.2). Catalysed by glutamine synthetase: glnA (N234_12395), N234_12830.
* Allantoate <=> (S)-Ureidoglycine. Allantoate + H2O <=> (S)-Ureidoglycine + Ammonia + CO2 (R02423, EC 3.5.3.9). Catalysed by allantoate deiminase: N234_07305, N234_20040.
* (S)-Allantoin <=> (R)(-)-Allantoin (R03925, EC 5.1.99.3). Catalysed by allantoin racemase: N234_00205, N234_17520, N234_33895.
* Urate <=> 5-Hydroxyisourate. Urate + NADH + H+ + Oxygen <=> 5-Hydroxyisourate + NAD+ + H2O (R09514, EC 1.14.13.113). Catalysed by FAD-dependent urate hydroxylase: N234_07905.
* Acrylic acid <=> Acrylamide. Acrylic acid + Ammonia <=> Acrylamide + H2O (R05551, EC 3.5.1.4). Catalysed by amidase: N234_07380, N234_10860, N234_19030, N234_23990, N234_31040, N234_33045, N234_34760, N234_37335.
* Sulfate <=> Adenylyl sulfate. ADP + Sulfate <=> Orthophosphate + Adenylyl sulfate (R00530, EC 2.7.7.5). Catalysed by sulfate adenylyltransferase (ADP) / ATP adenylyltransferase: N234_10580.
* Sulfite <=> Sulfate. Sulfite + H2O + 2 Ferricytochrome c <=> Sulfate + 2 Ferrocytochrome c + 2 H+ (R00528, EC 1.8.2.1). Catalysed by sulfite dehydrogenase (cytochrome) subunit A: N234_25275.
* S-Sulfanylglutathione <=> Sulfite. S-Sulfanylglutathione + Oxygen + H2O <=> Glutathione + Sulfite (R08678, EC 1.13.11.18). Catalysed by sulfur dioxygenase: N234_20245.
* 3-Oxoadipate <=> 2-Maleylacetate. 3-Oxoadipate + NAD+ <=> 2-Maleylacetate + NADH + H+ (R02988, EC 1.3.1.32). Catalysed by maleylacetate reductase: N234_10865, N234_22320, N234_23165, N234_25035.
* 3-Oxoadipate <=> 2-Maleylacetate. 3-Oxoadipate + NADP+ <=> 2-Maleylacetate + NADPH + H+ (R02989, EC 1.3.1.32). Catalysed by maleylacetate reductase: N234_10865, N234_22320, N234_23165, N234_25035.
* 3-Oxoadipate <=> 3-Oxoadipyl-CoA. Succinyl-CoA + 3-Oxoadipate <=> Succinate + 3-Oxoadipyl-CoA (R02990, EC 2.8.3.6). Catalysed by 3-oxoadipate CoA-transferase, alpha subunit: N234_21855, N234_37600; 3-oxoadipate CoA-transferase, beta subunit: N234_21860, N234_37605.
* Methanethiol <=> Hydrogen sulfide. Methanethiol + Oxygen + H2O <=> Hydrogen sulfide + Formaldehyde + Hydrogen peroxide (R01851, EC 1.8.3.4). Catalysed by methanethiol oxidase: N234_26285.
* Anthranilate <=> Anthraniloyl-CoA. ATP + Anthranilate + CoA <=> AMP + Diphosphate + Anthraniloyl-CoA (R00982, EC 6.2.1.32). Catalysed by 2-aminobenzoate-CoA ligase: N234_14070.
* Anthraniloyl-CoA <=> 2-Amino-5-oxocyclohex-1-enecarbonyl-CoA. Anthraniloyl-CoA + Oxygen + 2 NADH + 2 H+ <=> 2-Amino-5-oxocyclohex-1-enecarbonyl-CoA + H2O + 2 NAD+ (R03998, EC 1.14.13.40). Catalysed by anthraniloyl-CoA monooxygenase: N234_03100, N234_14090.
* Anthraniloyl-CoA <=> 2-Amino-5-oxocyclohex-1-enecarbonyl-CoA. Anthraniloyl-CoA + Oxygen + 2 NADPH + 2 H+ <=> 2-Amino-5-oxocyclohex-1-enecarbonyl-CoA + H2O + 2 NADP+ (R03999, EC 1.14.13.40). Catalysed by anthraniloyl-CoA monooxygenase: N234_03100, N234_14090.
* Thiosulfate <=> Sulfite. Thiosulfate + Cyanide ion <=> Sulfite + Thiocyanate (R01931, EC 2.8.1.1). Catalysed by thiosulfate/3-mercaptopyruvate sulfurtransferase: N234_15495.
* Parapyruvate <=> Pyruvate. Parapyruvate <=> 2 Pyruvate (R00008, EC 4.1.3.17). Catalysed by 4-hydroxy-4-methyl-2-oxoglutarate aldolase: N234_26325, N234_28990, N234_29045, N234_29335, N234_29380.
* D-Glucose 1-phosphate <=> UDP-glucose. UTP + D-Glucose 1-phosphate <=> Diphosphate + UDP-glucose (R00289, EC 2.7.7.9). Catalysed by UTP--glucose-1-phosphate uridylyltransferase: N234_08190, N234_15570.
* UDP-glucose <=> UDP-glucuronate. UDP-glucose + H2O + 2 NAD+ <=> UDP-glucuronate + 2 NADH + 2 H+ (R00286, EC 1.1.1.22). Catalysed by UDPglucose 6-dehydrogenase: N234_04055.
* 4-Carboxy-4-hydroxy-2-oxoadipate <=> Pyruvate + Oxaloacetate. 4-Carboxy-4-hydroxy-2-oxoadipate <=> Oxaloacetate + Pyruvate (R00350, EC 4.1.3.17). Catalysed by 4-hydroxy-4-methyl-2-oxoglutarate aldolase: N234_26325, N234_28990, N234_29045, N234_29335, N234_29380.
* O-Phospho-L-serine <=> L-Serine. O-Phospho-L-serine + H2O <=> L-Serine + Orthophosphate (R00582, EC 3.1.3.3). Catalysed by phosphoserine phosphatase: N234_07245.
* (R)-Lactate <=> Pyruvate. (R)-Lactate + NAD+ <=> Pyruvate + NADH + H+ (R00704, EC 1.1.1.28). Catalysed by D-lactate dehydrogenase: N234_12865.
* Ethanol <=> Acetaldehyde. Ethanol + NAD+ <=> Acetaldehyde + NADH + H+ (R00754, EC 1.1.1.1). Catalysed by S-(hydroxymethyl)glutathione dehydrogenase / alcohol dehydrogenase: N234_09210, N234_25585, N234_27135, N234_33850; alcohol dehydrogenase, propanol-preferring: N234_08475, N234_31415.
* D-Fructose 1-phosphate <=> Glycerone phosphate. D-Fructose 1-phosphate <=> Glycerone phosphate + D-Glyceraldehyde (R02568, EC 4.1.2.13). Catalysed by fructose-bisphosphate aldolase, class I: N234_23820; fructose-bisphosphate aldolase, class II: N234_02810, N234_28282.
* beta-D-Glucose <=> D-Glucono-1,5-lactone. beta-D-Glucose + NAD+ <=> D-Glucono-1,5-lactone + NADH + H+ (R01520, EC 1.1.1.47). Catalysed by glucose 1-dehydrogenase: N234_34975.
* D-Glucono-1,5-lactone <=> D-Gluconic acid. D-Glucono-1,5-lactone + H2O <=> D-Gluconic acid (R01519, EC 3.1.1.17). Catalysed by gluconolactonase: N234_26310.
* beta-D-Glucose <=> D-Glucono-1,5-lactone. beta-D-Glucose + NADP+ <=> D-Glucono-1,5-lactone + NADPH + H+ (R01521, EC 1.1.1.47). Catalysed by glucose 1-dehydrogenase: N234_34975.
* beta-D-Glucose <=> beta-D-Glucose 6-phosphate. ATP + beta-D-Glucose <=> ADP + beta-D-Glucose 6-phosphate (R01600, EC 2.7.1.2). Catalysed by glucokinase: N234_34320.
* alpha-D-Glucose <=> alpha-D-Glucose 6-phosphate. ATP + alpha-D-Glucose <=> ADP + alpha-D-Glucose 6-phosphate (R01786, EC 2.7.1.2). Catalysed by glucokinase: N234_34320.
* D-Glucose 1-phosphate <=> alpha-D-Glucose 6-phosphate (R00959, EC 5.4.2.2). Catalysed by phosphomannomutase / phosphoglucomutase: N234_16540.
* Butanal <=> Butanoyl-CoA. Butanal + CoA + NAD+ <=> Butanoyl-CoA + NADH + H+ (R01172, EC 1.2.1.10). Catalysed by acetaldehyde dehydrogenase: N234_08165, N234_12200, N234_23025, N234_29160, N234_34810.
* Butanoyl-CoA <=> Crotonoyl-CoA. Butanoyl-CoA + FAD <=> FADH2 + Crotonoyl-CoA (R01175, EC 1.3.8.1). Catalysed by butyryl-CoA dehydrogenase: N234_00650.
* Benzoyl phosphate <=> Benzoate. Benzoyl phosphate + H2O <=> Benzoate + Orthophosphate (R01421, EC 3.6.1.7). Catalysed by acylphosphatase: N234_18720.
* Cholesterol <=> Cholest-4-en-3-one. Cholesterol + Oxygen <=> Cholest-4-en-3-one + Hydrogen peroxide (R01459, EC 1.1.3.6). Catalysed by cholesterol oxidase: N234_35470.
* 4-Pyridoxate <=> 2-Methyl-3-hydroxy-5-formylpyridine-4-carboxylate. 4-Pyridoxate + Acceptor <=> 2-Methyl-3-hydroxy-5-formylpyridine-4-carboxylate + Reduced acceptor (R02993, EC 1.1.99.42). Catalysed by 4-pyridoxate dehydrogenase: N234_09610.
* Pyridoxamine <=> Pyridoxal. Pyridoxamine + H2O + Oxygen <=> Pyridoxal + Ammonia + Hydrogen peroxide (R01710, EC 1.4.3.5). Catalysed by pyridoxamine 5'-phosphate oxidase: N234_15785.
* Pyridoxine <=> Pyridoxal. Pyridoxine + Oxygen <=> Pyridoxal + Hydrogen peroxide (R01711, EC 1.4.3.5). Catalysed by pyridoxamine 5'-phosphate oxidase: N234_15785.
* L-Homoserine <=> O-Phospho-L-homoserine. ATP + L-Homoserine <=> ADP + O-Phospho-L-homoserine (R01771, EC 2.7.1.39). Catalysed by homoserine kinase type II: N234_15530.
* O-Phospho-L-homoserine <=> L-Threonine. O-Phospho-L-homoserine + H2O <=> L-Threonine + Orthophosphate (R01466, EC 4.2.3.1). Catalysed by threonine synthase: N234_12410, N234_13170.
* L-Threonine <=> Glycine. L-Threonine <=> Glycine + Acetaldehyde (R00751, EC 4.1.2.48). Catalysed by threonine aldolase: N234_15585.
* L-Homoserine <=> L-Aspartate 4-semialdehyde. L-Homoserine + NAD+ <=> L-Aspartate 4-semialdehyde + NADH + H+ (R01773, EC 1.1.1.3). Catalysed by homoserine dehydrogenase: N234_13175.
* L-Homoserine <=> L-Aspartate 4-semialdehyde. L-Homoserine + NADP+ <=> L-Aspartate 4-semialdehyde + NADPH + H+ (R01775, EC 1.1.1.3). Catalysed by homoserine dehydrogenase: N234_13175.
* L-Homoserine <=> O-Succinyl-L-homoserine. Succinyl-CoA + L-Homoserine <=> CoA + O-Succinyl-L-homoserine (R01777, EC 2.3.1.46). Catalysed by homoserine O-acetyltransferase/O-succinyltransferase: metX (N234_00845).
* Testosterone <=> Androstenedione. Testosterone + NAD+ <=> Androstenedione + NADH + H+ (R01836, EC 1.1.1.51). Catalysed by 3(or 17)beta-hydroxysteroid dehydrogenase: N234_25135.
* Testosterone <=> Androstenedione. Testosterone + NADP+ <=> Androstenedione + NADPH + H+ (R01838, EC 1.1.1.51). Catalysed by 3(or 17)beta-hydroxysteroid dehydrogenase: N234_25135.
* (S)-Lactate <=> Pyruvate. (S)-Lactate + NAD+ <=> Pyruvate + NADH + H+ (R00703, EC 1.1.1.27). Catalysed by L-lactate dehydrogenase: N234_27745.
* 2,4-Diketo-3-deoxy-L-fuconate <=> (S)-Lactate. 2,4-Diketo-3-deoxy-L-fuconate + H2O <=> (S)-Lactate + Pyruvate (R10691, EC 3.7.1.26). Catalysed by 2,4-didehydro-3-deoxy-L-rhamnonate hydrolase: N234_00235.
* epsilon-Caprolactone <=> 6-Hydroxyhexanoic acid. epsilon-Caprolactone + H2O <=> 6-Hydroxyhexanoic acid (R03751, EC 3.1.1.17). Catalysed by gluconolactonase: N234_26310.
* 4-Hydroxyphenylacetate <=> 3,4-Dihydroxyphenylacetate. 4-Hydroxyphenylacetate + Oxygen + NADH + H+ <=> 3,4-Dihydroxyphenylacetate + NAD+ + H2O (R02698, EC 1.14.14.9). Catalysed by 4-hydroxyphenylacetate 3-monooxygenase: N234_22475, N234_29420.
* N-Succinyl-LL-2,6-diaminoheptanedioate <=> LL-2,6-Diaminoheptanedioate. N-Succinyl-LL-2,6-diaminoheptanedioate + H2O <=> Succinate + LL-2,6-Diaminoheptanedioate (R02734, EC 3.5.1.18). Catalysed by succinyl-diaminopimelate desuccinylase: N234_11595, N234_35530.
* LL-2,6-Diaminoheptanedioate <=> meso-2,6-Diaminoheptanedioate (R02735, EC 5.1.1.7). Catalysed by diaminopimelate epimerase: N234_00920.
* meso-2,6-Diaminoheptanedioate <=> L-Lysine. meso-2,6-Diaminoheptanedioate <=> L-Lysine + CO2 (R00451, EC 4.1.1.20). Catalysed by diaminopimelate decarboxylase: N234_19325.
* Vanillate <=> 3,4-Dihydroxybenzoate. Vanillate + Oxygen + NADH + H+ <=> 3,4-Dihydroxybenzoate + NAD+ + H2O + Formaldehyde (R05274, EC 1.14.13.82). Catalysed by vanillate monooxygenase ferredoxin subunit: N234_37800.
* 2-Carboxy-2,5-dihydro-5-oxofuran-2-acetate <=> 3-Carboxy-cis,cis-muconate (R03307, EC 5.5.1.2). Catalysed by 3-carboxy-cis,cis-muconate cycloisomerase: N234_09430, N234_22615, N234_32970.
* 2-Carboxy-2,5-dihydro-5-oxofuran-2-acetate <=> 2-Oxo-2,3-dihydrofuran-5-acetate. 2-Carboxy-2,5-dihydro-5-oxofuran-2-acetate <=> 2-Oxo-2,3-dihydrofuran-5-acetate + CO2 (R03470, EC 4.1.1.44). Catalysed by 4-carboxymuconolactone decarboxylase: N234_02595; 3-oxoadipate enol-lactonase / 4-carboxymuconolactone decarboxylase: N234_32957.
* Geranoyl-CoA <=> 3-(4-Methylpent-3-en-1-yl)pent-2-enedioyl-CoA. ATP + Geranoyl-CoA + HCO3- <=> ADP + Orthophosphate + 3-(4-Methylpent-3-en-1-yl)pent-2-enedioyl-CoA (R03494, EC 6.4.1.5). Catalysed by geranyl-CoA carboxylase alpha subunit: N234_26500; geranyl-CoA carboxylase beta subunit: N234_26485.
* 3-(4-Methylpent-3-en-1-yl)pent-2-enedioyl-CoA <=> 3-Hydroxy-3-(4-methylpent-3-en-1-yl)glutaryl-CoA. 3-Hydroxy-3-(4-methylpent-3-en-1-yl)glutaryl-CoA <=> 3-(4-Methylpent-3-en-1-yl)pent-2-enedioyl-CoA + H2O (R03493, EC 4.2.1.57). Catalysed by isohexenylglutaconyl-CoA hydratase: N234_26495.
* 3-Hydroxy-3-(4-methylpent-3-en-1-yl)glutaryl-CoA <=> 7-Methyl-3-oxo-6-octenoyl-CoA. 3-Hydroxy-3-(4-methylpent-3-en-1-yl)glutaryl-CoA <=> 7-Methyl-3-oxo-6-octenoyl-CoA + Acetate (R08090, EC 4.1.3.4). Catalysed by hydroxymethylglutaryl-CoA lyase: N234_00720, N234_12385, N234_13770, N234_29020, N234_33940, N234_35730.
* 7-Methyl-3-oxo-6-octenoyl-CoA <=> 5-Methylhex-4-enoyl-CoA + Acetyl-CoA. 7-Methyl-3-oxo-6-octenoyl-CoA + CoA <=> 5-Methylhex-4-enoyl-CoA + Acetyl-CoA (R08091, EC 2.3.1.16). Catalysed by acetyl-CoA acyltransferase: N234_07620, N234_24635, N234_02240, N234_10955.
* (2E)-5-Methylhexa-2,4-dienoyl-CoA <=> 3-Hydroxy-5-methylhex-4-enoyl-CoA. (2E)-5-Methylhexa-2,4-dienoyl-CoA + H2O <=> 3-Hydroxy-5-methylhex-4-enoyl-CoA (R08093, EC 4.2.1.17). Catalysed by enoyl-CoA hydratase: N234_18640; 3-hydroxyacyl-CoA dehydrogenase / enoyl-CoA hydratase / 3-hydroxybutyryl-CoA epimerase: N234_35745.
* 3-Hydroxy-5-methylhex-4-enoyl-CoA <=> 5-Methyl-3-oxo-4-hexenoyl-CoA. 3-Hydroxy-5-methylhex-4-enoyl-CoA + NAD+ <=> 5-Methyl-3-oxo-4-hexenoyl-CoA + NADH + H+ (R08094, EC 1.1.1.35). Catalysed by 3-hydroxyacyl-CoA dehydrogenase / enoyl-CoA hydratase / 3-hydroxybutyryl-CoA epimerase: N234_35745.
* 5-Methyl-3-oxo-4-hexenoyl-CoA <=> 3-Methylcrotonyl-CoA. 5-Methyl-3-oxo-4-hexenoyl-CoA + CoA <=> 3-Methylcrotonyl-CoA + Acetyl-CoA (R08095, EC 2.3.1.16). Catalysed by acetyl-CoA acyltransferase: N234_07620, N234_24635, N234_02240, N234_10955.
* (S)-Mandelate <=> (R)-Mandelate (R03791, EC 5.1.2.2). Catalysed by mandelate racemase: N234_37860.
* (S)-4-Hydroxymandelate <=> 4-Hydroxyphenylglyoxylate. (S)-4-Hydroxymandelate + Acceptor <=> 4-Hydroxyphenylglyoxylate + Reduced acceptor (R04160, EC 1.1.99.31). Catalysed by (S)-mandelate dehydrogenase: N234_37865.
* (S)-4-Hydroxymandelate <=> (R)-4-Hydroxymandelate (R04161, EC 5.1.2.2). Catalysed by mandelate racemase: N234_37860.
* Chloranil <=> Tetrachlorohydroquinone. Tetrachlorohydroquinone + NAD+ <=> Chloranil + NADH + H+ (R11585, EC 1.1.1.404). Catalysed by tetrachlorobenzoquinone reductase: N234_24525.
* 2-Chloromaleylacetate <=> 2-Maleylacetate. 2-Chloromaleylacetate + NADH <=> 2-Maleylacetate + NAD+ + Cl- (R05355, EC 1.3.1.32). Catalysed by maleylacetate reductase: N234_10865, N234_22320, N234_23165, N234_25035.
* 2-Aminoethylphosphonate <=> Phosphonoacetaldehyde. 2-Aminoethylphosphonate + Pyruvate <=> Phosphonoacetaldehyde + L-Alanine (R04152, EC 2.6.1.37). Catalysed by 2-aminoethylphosphonate-pyruvate transaminase: N234_04630.
* O-Phospho-L-serine <=> 3-Phosphonooxypyruvate. O-Phospho-L-serine + 2-Oxoglutarate <=> 3-Phosphonooxypyruvate + L-Glutamate (R04173, EC 2.6.1.52). Catalysed by phosphoserine aminotransferase: N234_04000.
* 2,3,4,5-Tetrahydrodipicolinate <=> (2S,4S)-4-Hydroxy-2,3,4,5-tetrahydrodipicolinate. 2,3,4,5-Tetrahydrodipicolinate + NAD+ + H2O <=> (2S,4S)-4-Hydroxy-2,3,4,5-tetrahydrodipicolinate + NADH + H+ (R04198, EC 1.17.1.8). Catalysed by 4-hydroxy-tetrahydrodipicolinate reductase: N234_17860, N234_18930.
* 2,3,4,5-Tetrahydrodipicolinate <=> (2S,4S)-4-Hydroxy-2,3,4,5-tetrahydrodipicolinate. 2,3,4,5-Tetrahydrodipicolinate + NADP+ + H2O <=> (2S,4S)-4-Hydroxy-2,3,4,5-tetrahydrodipicolinate + NADPH + H+ (R04199, EC 1.17.1.8). Catalysed by 4-hydroxy-tetrahydrodipicolinate reductase: N234_17860, N234_18930.
* 3-Chloro-cis,cis-muconate <=> Protoanemonin. 3-Chloro-cis,cis-muconate <=> Protoanemonin + Hydrochloric acid + CO2 (R05390, EC 5.5.1.1). Catalysed by muconate cycloisomerase: N234_27855.
* Protoanemonin <=> cis-Acetylacrylate. Protoanemonin + H2O <=> cis-Acetylacrylate (R05510, EC 3.1.1.45). Catalysed by carboxymethylenebutenolidase: N234_10340, N234_15505, N234_19535, N234_21820.
* 2-Bromomaleylacetate <=> 2-Maleylacetate. 2-Bromomaleylacetate + NADH + H+ <=> 2-Maleylacetate + NAD+ + Bromide (R07781, EC 1.3.1.32). Catalysed by maleylacetate reductase: N234_10865, N234_22320, N234_23165, N234_25035.
* 2,3,4,5-Tetrahydrodipicolinate <=> N-Succinyl-2-L-amino-6-oxoheptanedioate. Succinyl-CoA + 2,3,4,5-Tetrahydrodipicolinate + H2O <=> CoA + N-Succinyl-2-L-amino-6-oxoheptanedioate (R04365, EC 2.3.1.117). Catalysed by 2,3,4,5-tetrahydropyridine-2,6-dicarboxylate N-succinyltransferase: N234_11580.
* N-Succinyl-LL-2,6-diaminoheptanedioate <=> N-Succinyl-2-L-amino-6-oxoheptanedioate. N-Succinyl-LL-2,6-diaminoheptanedioate + 2-Oxoglutarate <=> N-Succinyl-2-L-amino-6-oxoheptanedioate + L-Glutamate (R04475, EC 2.6.1.17). Catalysed by acetylornithine/N-succinyldiaminopimelate aminotransferase: argD (N234_17275); N-succinyldiaminopimelate aminotransferase: N234_11575.
* cis-4-Carboxymethylenebut-2-en-4-olide <=> 2-Maleylacetate. cis-4-Carboxymethylenebut-2-en-4-olide + H2O <=> 2-Maleylacetate (R03893, EC 3.1.1.45). Catalysed by carboxymethylenebutenolidase: N234_10340, N234_15505, N234_19535, N234_21820.
* 3-Sulfocatechol <=> 2-Hydroxymuconate. 3-Sulfocatechol + Oxygen + H2O <=> 2-Hydroxymuconate + Sulfite (R07795, EC 1.13.11.2). Catalysed by catechol 2,3-dioxygenase: N234_08140.
* Ethanol <=> Acetaldehyde. Ethanol + 2 Ferricytochrome c <=> 2 Ferrocytochrome c + Acetaldehyde + 2 H+ (R05198, EC 1.1.2.8). Catalysed by alcohol dehydrogenase (cytochrome c): N234_08060, N234_11945.
* 1,2-Dichloroethane <=> 2-Chloroethanol. 1,2-Dichloroethane + H2O <=> 2-Chloroethanol + Hydrochloric acid (R05284, EC 3.8.1.5). Catalysed by haloalkane dehalogenase: N234_21575.

This pathway is Microbial metabolism in diverse environments - Ralstonia pickettii DTP0602.
KEGG pathway rpj01120
